One subsystem of C_beijerinckii_791 (DriesClose/Validation-PaRMMoSaHN), a genome-scale metabolic model of an organism or community that the file does not name: 41 reactions and 5 genes.

reaction | equation | compartment | EC | gene rule | PMID
Succinyl-CoA:acetyl-CoA C-acyltransferase | CoA + 3-Oxoadipyl-CoA -> Acetyl-CoA + Succinyl-CoA | cytosol | 2.3.1.9, 2.3.1.16 | HFBJIN_02335 or HFBJIN_18645 | -
acetyl-CoA:propanoyl-CoA 2-C-acetyltransferase | Acetyl-CoA + Propionyl-CoA <-> CoA + 2-Methylacetoacetyl-CoA | cytosol | 2.3.1.9, 2.3.1.16 | HFBJIN_02335 or HFBJIN_18645 | -
butanoyl-CoA:acetyl-CoA C-butanoyltransferase | Acetyl-CoA + Butyryl-CoA <-> CoA + 3-Oxohexanoyl-CoA | cytosol | 2.3.1.9, 2.3.1.16 | HFBJIN_02335 or HFBJIN_18645 | -
Octanoyl-CoA:acetyl-CoA C-acyltransferase | Acetyl-CoA + Octanoyl-CoA <-> CoA + 3-Oxodecanoyl-CoA | cytosol | 2.3.1.9, 2.3.1.16 | HFBJIN_02335 or HFBJIN_18645 | -
myristoyl-CoA:acetylCoA C-myristoyltransferase | Acetyl-CoA + Myristoyl-CoA <-> CoA + 3-Oxopalmitoyl-CoA | cytosol | 2.3.1.9, 2.3.1.16 | HFBJIN_02335 or HFBJIN_18645 | -
Decanoyl-CoA:acetyl-CoA C-acyltransferase | Acetyl-CoA + Decanoyl-CoA <-> CoA + 3-Oxododecanoyl-CoA | cytosol | 2.3.1.9, 2.3.1.16 | HFBJIN_02335 or HFBJIN_18645 | -
Hexanoyl-CoA:acetyl-CoA C-acyltransferase | Acetyl-CoA + Hexanoyl-CoA <-> CoA + 3-Oxooctanoyl-CoA | cytosol | 2.3.1.9, 2.3.1.16 | HFBJIN_02335 or HFBJIN_18645 | -
rxn03796 | CoA + Benzoyl acetyl-CoA <-> H+ + Acetyl-CoA + Benzoyl-CoA | cytosol | 2.3.1.9, 2.3.1.16 | HFBJIN_02335 or HFBJIN_18645 | -
Acyl-CoA:acetyl-CoA C-acyltransferase | Acetyl-CoA + Acyl-CoA <-> CoA + 3-Oxoacyl-CoA | cytosol | 2.3.1.9, 2.3.1.16 | HFBJIN_02335 or HFBJIN_18645 | -
Lauroyl-CoA:acetyl-CoA C-acyltransferase | Acetyl-CoA + Lauroyl-CoA <-> CoA + 3-Oxotetradecanoyl-CoA | cytosol | 2.3.1.9, 2.3.1.16 | HFBJIN_02335 or HFBJIN_18645 | -
rxn07681 | Acetyl-CoA + OPC6-CoA <-> CoA + 3-Oxo-OPC8-CoA | cytosol | 2.3.1.9, 2.3.1.16 | HFBJIN_02335 or HFBJIN_18645 | -
rxn07685 | Acetyl-CoA + OPC4-CoA <-> CoA + 3-Oxo-OPC6-CoA | cytosol | 2.3.1.9, 2.3.1.16 | HFBJIN_02335 or HFBJIN_18645 | -
rxn07689 | Acetyl-CoA + (+)-7-Isojasmonic acid CoA <-> CoA + 3-Oxo-OPC4-CoA | cytosol | 2.3.1.9, 2.3.1.16 | HFBJIN_02335 or HFBJIN_18645 | -
rxn07727 | Acetyl-CoA + (4Z,7Z,10Z,13Z,16Z,19Z)-Docosahexaenoyl-CoA <-> CoA + (6Z,9Z,12Z,15Z,18Z,21Z)-3-Oxotetracosahexa-6,9,12,15,18,21-enoyl-CoA | cytosol | 2.3.1.9, 2.3.1.16 | HFBJIN_02335 or HFBJIN_18645 | -
rxn07743 | Acetyl-CoA + (4Z,7Z,10Z,13Z,16Z)-Docosapentaenoyl-CoA <-> CoA + (6Z,9Z,12Z,15Z,18Z)-3-Oxotetracosapenta-6,9,12,15,18-enoyl-CoA | cytosol | 2.3.1.9, 2.3.1.16 | HFBJIN_02335 or HFBJIN_18645 | -
7-methyl-3-oxo-6-octenoyl-CoA:acetyl-CoA C-acyltransferase | CoA + 7-Methyl-3-oxo-6-octenoyl-CoA <-> Acetyl-CoA + 5-Methylhex-4-enoyl-CoA | cytosol | 2.3.1.9, 2.3.1.16 | HFBJIN_02335 or HFBJIN_18645 | -
3-methylcrotonyl-CoA:acetyl-CoA C-acyltransferase | CoA + 5-Methyl-3-oxo-4-hexenoyl-CoA <-> H+ + Acetyl-CoA + Dimethylacryloyl-CoA | cytosol | 2.3.1.9, 2.3.1.16 | HFBJIN_02335 or HFBJIN_18645 | -
3-Hydroxyisopentyl-CoA hydro-lyase | 3-Hydroxyisovaleryl-CoA <-> H2O + H+ + Dimethylacryloyl-CoA | cytosol | 4.2.1.17 | HFBJIN_01720 or HFBJIN_10555 or HFBJIN_23100 | -
3-Hydroxypropionyl-CoA hydro-lyase | 3-Hydroxypropanoyl-CoA <-> H2O + Acrylyl-CoA | cytosol | 4.2.1.116 | HFBJIN_01720 or HFBJIN_10555 or HFBJIN_23100 | -
(S)-3-Hydroxydodecanoyl-CoA hydro-lyase | (S)-3-Hydroxydodecanoyl-CoA <-> H2O + (2E)-Dodecenoyl-CoA | cytosol | 4.2.1.74 | HFBJIN_01720 or HFBJIN_10555 or HFBJIN_23100 | -
(2S,3S)-3-Hydroxy-2-methylbutanoyl-CoA hydro-liase | 2-methyl-3-hydroxy-butyryl-CoA <-> H2O + Tiglyl-CoA | cytosol | 4.2.1.17 | HFBJIN_01720 or HFBJIN_10555 or HFBJIN_23100 | -
Enoyl-CoA-hydratase-1 | H2O + H+ + Tiglyl-CoA <-> 3-Hydroxy-2-methyl-butyryl-CoA | cytosol | 4.2.1.17 | HFBJIN_01720 or HFBJIN_10555 or HFBJIN_23100 | -
(S)-3-Hydroxyisobutyryl-CoA hydro-lyase | H2O + Methacrylyl-CoA <-> (S)-3-Hydroxyisobutyryl-CoA | cytosol | 4.2.1.17 | HFBJIN_01720 or HFBJIN_10555 or HFBJIN_23100 | -
(S)-3-Hydroxyhexadecanoyl-CoA hydro-lyase | (S)-3-Hydroxyhexadecanoyl-CoA <-> H2O + (2E)-Hexadecenoyl-CoA | cytosol | 4.2.1.74 | HFBJIN_01720 or HFBJIN_10555 or HFBJIN_23100 | -
(S)-3-Hydroxytetradecanoyl-CoA hydro-lyase | (S)-3-Hydroxytetradecanoyl-CoA <-> H2O + (2E)-Tetradecenoyl-CoA | cytosol | 4.2.1.74 | HFBJIN_01720 or HFBJIN_10555 or HFBJIN_23100 | -
(S)-Hydroxydecanoyl-CoA hydro-lyase | (S)-Hydroxydecanoyl-CoA <-> H2O + (2E)-Decenoyl-CoA | cytosol | 4.2.1.74 | HFBJIN_01720 or HFBJIN_10555 or HFBJIN_23100 | -
(S)-Hydroxyoctanoyl-CoA hydro-lyase | (S)-Hydroxyoctanoyl-CoA <-> H2O + (2E)-Octenoyl-CoA | cytosol | 4.2.1.74 | HFBJIN_01720 or HFBJIN_10555 or HFBJIN_23100 | -
(S)-Hydroxyhexanoyl-CoA hydro-lyase | (S)-Hydroxyhexanoyl-CoA <-> H2O + (2E)-Hexenoyl-CoA | cytosol | 4.2.1.74 | HFBJIN_01720 or HFBJIN_10555 or HFBJIN_23100 | -
acetyl-CoA C-acyltransferase, putative / 3-ketoacyl-CoA thiolase, putative | CoA + 3alpha,7alpha-Dihydroxy-5beta-24-oxocholestanoyl-CoA -> Propionyl-CoA + Chenodeoxyglycocholoyl-CoA | cytosol | 2.3.1.9, 2.3.1.16 | HFBJIN_02335 or HFBJIN_18645 | -
cis-2-Methyl-5-isopropylhexa-2,5-dienoyl-CoA hydro-lyase | H2O + cis-2-Methyl-5-isopropylhexa-2,5-dienoyl-CoA <-> 3-Hydroxy-2,6-dimethyl-5-methylene-heptanoyl-CoA | cytosol | 4.2.1.17 | HFBJIN_01720 or HFBJIN_10555 or HFBJIN_23100 | -
trans-2-Methyl-5-isopropylhexa-2,5-dienoyl-CoA hydro-lyase | H2O + trans-2-Methyl-5-isopropylhexa-2,5-dienoyl-CoA <-> 3-Hydroxy-2,6-dimethyl-5-methylene-heptanoyl-CoA | cytosol | 4.2.1.17 | HFBJIN_01720 or HFBJIN_10555 or HFBJIN_23100 | -
(3S)-3-hydroxyacyl-CoA hydro-lyase | H2O + 5-Carboxy-2-pentenoyl-CoA <-> H+ + (3S)-3-Hydroxyadipyl-CoA | cytosol | 4.2.1.17 | HFBJIN_01720 or HFBJIN_10555 or HFBJIN_23100 | -
(3S)-3-Hydroxyacyl-CoA hydro-lyase | (S)-3-Hydroxyacyl-CoA <-> H2O + trans-2-Enoyl-CoA | cytosol | 4.2.1.74 | HFBJIN_01720 or HFBJIN_10555 or HFBJIN_23100 | -
(3R)-3-Hydroxyacyl-CoA hydro-lyase | (R)-3-Hydroxyacyl-CoA <-> H2O + cis-2,3-Dehydroacyl-CoA | cytosol | 4.2.1.17 | HFBJIN_01720 or HFBJIN_10555 or HFBJIN_23100 | -
rxn07679 | 3-Hydroxy-OPC8-CoA <-> H2O + trans-2-Enoyl-OPC8-CoA | cytosol | 4.2.1.74 | HFBJIN_01720 or HFBJIN_10555 or HFBJIN_23100 | -
rxn07683 | 3-Hydroxy-OPC6-CoA <-> H2O + trans-2-Enoyl-OPC6-CoA | cytosol | 4.2.1.74 | HFBJIN_01720 or HFBJIN_10555 or HFBJIN_23100 | -
rxn07687 | 3-Hydroxy-OPC4-CoA <-> H2O + trans-2-Enoyl-OPC4-CoA | cytosol | 4.2.1.74 | HFBJIN_01720 or HFBJIN_10555 or HFBJIN_23100 | -
3-hydroxy-5-methylhex-4-enoyl-CoA hydro-lyase | H2O + (2E)-5-Methylhexa-2,4-dienoyl-CoA <-> 3-Hydroxy-5-methylhex-4-enoyl-CoA | cytosol | 4.2.1.17 | HFBJIN_01720 or HFBJIN_10555 or HFBJIN_23100 | -
3-hydroxyacyl-CoA dehydratase (3-hydroxyoctadecanoyl-CoA) | (S)-3-Hydroxyoctadecanoyl-CoA <-> H2O + (2E)-Octadecenoyl-CoA | cytosol | 4.2.1.17 | HFBJIN_01720 or HFBJIN_10555 or HFBJIN_23100 | -
3-ketoacyl-CoA thiolase | CoA + 3-Oxostearoyl-CoA -> H+ + Acetyl-CoA + Palmitoyl-CoA | cytosol | 2.3.1.9, 2.3.1.16 | HFBJIN_02335 or HFBJIN_18645 | -
Enoyl-CoA hydratase | H2O + H+ + Methacrylyl-CoA <-> 3-Hydroxyisobutyryl-CoA | cytosol | 4.2.1.17 | HFBJIN_01720 or HFBJIN_10555 or HFBJIN_23100 | -

Genes: HFBJIN_02335, HFBJIN_18645, HFBJIN_01720, HFBJIN_10555, HFBJIN_23100

Subsystem: docosahexaenoate biosynthesis III (6-desaturase, mammals)